Pathway: Phenylalanine metabolism - Pseudoalteromonas sp. CF6-2
KEGG pathway pscf00360
Organism: Pseudoalteromonas sp. CF6-2 (Prokaryotes > Bacteria > other Gammaproteobacteria > Pseudoalteromonas)
Projected from a reference pathway through KEGG orthologs, so not all of it need apply to this organism.
Only part of this genome's gene assignments is listed here.
Class: Metabolism > Amino acid metabolism

Reactions
* Phenylpyruvate <=> L-Phenylalanine. L-Phenylalanine + 2-Oxoglutarate <=> Phenylpyruvate + L-Glutamate (R00694, EC 2.6.1.9). Catalysed by histidinol-phosphate aminotransferase: hisC (L3Q70_18545).
* D-Phenylalanine <=> Phenylpyruvate. D-Phenylalanine + 2-Oxoglutarate <=> Phenylpyruvate + D-Glutamate (R01582, EC 2.6.1.21). Catalysed by D-alanine transaminase: L3Q70_17040.
* L-Phenylalanine => 2-Phenylacetamide. L-Phenylalanine + Oxygen <=> 2-Phenylacetamide + CO2 (R00698, EC 1.11.1.21). Catalysed by catalase-peroxidase: katG (L3Q70_02220), katG (L3Q70_13545), katG (L3Q70_16860).
* L-Phenylalanine => L-Tyrosine. Tetrahydrobiopterin + L-Phenylalanine + Oxygen <=> Dihydrobiopterin + L-Tyrosine + H2O (R01795, EC 1.14.16.1). Catalysed by phenylalanine-4-hydroxylase: phhA (L3Q70_10980).
